Organism: Mus musculus
Category: Metabolic

Summary
A triglyceride (TG, triacylglycerol, TAG, or triacylglyceride) is an ester derived from glycerol and three fatty acids. Triglycerides are the main constituents of body fat in humans and other animals, as well as vegetable fat. They are also present in the blood to enable the bidirectional transference of adipose fat and blood glucose from the liver, and are a major component of human skin oils (Wikipedia). De novo biosynthesis of triglycerides is also known as the phosphatidic acid pathway, and it is mainly associated with the liver and adipose tissue. All membrane-localized enzymes are coloured dark green in the image. First, dihydroxyacetone phosphate (or glycerone phosphate) from glycolysis is used by the cytosolic enzyme glycerol-3-phosphate dehydrogenase [NAD(+)] to synthesize sn-glycerol 3-phosphate. Second, the mitochondrial outer membrane enzyme glycerol-3-phosphate acyltransferase esterifies an acyl-group to the sn-1 position of sn-glycerol 3-phosphate to form 1-acyl-sn-glycerol 3-phosphate (lysophosphatidic acid or LPA). The next three steps are localized to the endoplasmic reticulum membrane. The enzyme 1-acyl-sn-glycerol-3-phosphate acyltransferase converts LPA into phosphatidic acid (1,2-diacyl-sn-glycerol 3-phosphate) by esterifying an acyl-group to the sn-2 position of the glycerol backbone. Next, magnesium-dependent phosphatidate phosphatase catalyzes the conversion of phosphatidic acid into diacylglycerol. Last, the enzyme diacylglycerol O-acyltransferase synthesizes triacylglycerol from diacylglycerol and a fatty acyl-CoA.

Reactions
1. NADH + Dihydroxyacetone phosphate + Hydrogen Ion => NAD + Glycerol 3-phosphate; enzyme: Glycerol-3-phosphate dehydrogenase [NAD(+)], cytoplasmic (Gpd1)
2. Heneicosanoyl-CoA + Glycerol 3-phosphate => Coenzyme A + LPA(21:0/0:0); enzyme: Glycerol-3-phosphate acyltransferase 1, mitochondrial (Gpam)
3. Transport: LPA(21:0/0:0) [Mitochondrial Outer Membrane] => LPA(21:0/0:0) [Endoplasmic Reticulum Membrane]
4. LPA(21:0/0:0) + Tridecanoyl-CoA => Coenzyme A + PA(21:0/13:0); enzyme: 1-acyl-sn-glycerol-3-phosphate acyltransferase beta (Agpat2)
5. Water + PA(21:0/13:0) => Phosphate + DG(21:0/13:0/0:0); enzyme: Phosphatidate phosphatase LPIN1 (Lpin1)
6. Anteisopentadecanoyl-CoA + DG(21:0/13:0/0:0) => Coenzyme A + TG(21:0/13:0/a-15:0); enzyme: Diacylglycerol O-acyltransferase 1 (Dgat1)

Linked pathways
Glycolysis via Dihydroxyacetone phosphate

Proteins
Diacylglycerol O-acyltransferase 1 (Dgat1, Q9Z2A7); Glycerol-3-phosphate acyltransferase 1, mitochondrial (Gpam, Q61586); Phosphatidate phosphatase LPIN1 (Lpin1, Q91ZP3); 1-acyl-sn-glycerol-3-phosphate acyltransferase beta (Agpat2, Q8K3K7); Glycerol-3-phosphate dehydrogenase [NAD(+)], cytoplasmic (Gpd1, P13707)

Metabolites
Anteisopentadecanoyl-CoA; Coenzyme A; DG(21:0/13:0/0:0); Dihydroxyacetone phosphate; Glycerol 3-phosphate; Heneicosanoyl-CoA; Hydrogen Ion; LPA(21:0/0:0); NAD; NADH; PA(21:0/13:0); Phosphate; TG(21:0/13:0/a-15:0); Tridecanoyl-CoA; Water

Pathway: De Novo Triacylglycerol Biosynthesis TG(21:0/13:0/a-15:0) (SMP0102143, PW103183)